# Fatty acid metabolism - Ursus americanus (American black bear) (part 2 of 2)
KEGG pathway uar01212
Organism: Ursus americanus (American black bear) (Eukaryotes > Animals > Mammals > Carnivora)
Genes are placed on KEGG's reference pathway by orthology. The organism may not use every step.

beta-Oxidation (module M00087, complete in this genome)
(25) Butanoyl-CoA <=> Crotonoyl-CoA. Butanoyl-CoA + FAD <=> FADH2 + Crotonoyl-CoA (R01175, EC 1.3.3.6, 1.3.8.1, 1.3.8.7). Catalysed by acyl-CoA oxidase: ACOX3, ACOX1; butyryl-CoA dehydrogenase: ACADS; acyl-CoA dehydrogenase: ACADM; short-chain 2-methylacyl-CoA dehydrogenase: ACADSB.
(26) Crotonoyl-CoA <=> (S)-3-Hydroxybutanoyl-CoA. (S)-3-Hydroxybutanoyl-CoA <=> Crotonoyl-CoA + H2O (R03026, EC 4.2.1.17). Catalysed by enoyl-CoA hydratase: ECHS1; enoyl-CoA hydratase / 3-hydroxyacyl-CoA dehydrogenase / 3,2-trans-enoyl-CoA isomerase: EHHADH; enoyl-CoA hydratase / long-chain 3-hydroxyacyl-CoA dehydrogenase: HADHA.
(27) (S)-3-Hydroxybutanoyl-CoA <=> Acetoacetyl-CoA. (S)-3-Hydroxybutanoyl-CoA + NAD+ <=> Acetoacetyl-CoA + NADH + H+ (R01975, EC 1.1.1.35). Catalysed by 3-hydroxyacyl-CoA dehydrogenase: HADH; enoyl-CoA hydratase / 3-hydroxyacyl-CoA dehydrogenase / 3,2-trans-enoyl-CoA isomerase: EHHADH.
(28) Acetoacetyl-CoA <=> Acetyl-CoA. 2 Acetyl-CoA <=> CoA + Acetoacetyl-CoA (R00238, EC 2.3.1.16, 2.3.1.9). Catalysed by acetyl-CoA C-acetyltransferase: ACAT1, ACAT2; acetyl-CoA acyltransferase 2: ACAA2; acetyl-CoA acyltransferase: HADHB; acetyl-CoA acyltransferase 1: ACAA1.

Fatty acid elongation in mitochondria (module M00085, complete in this genome)
(1) Acyl-CoA + Acetyl-CoA => 3-Oxoacyl-CoA. Acyl-CoA + Acetyl-CoA <=> CoA + 3-Oxoacyl-CoA (R00391, EC 2.3.1.16). Catalysed by acetyl-CoA acyltransferase 2: ACAA2; acetyl-CoA acyltransferase: HADHB.
(2) 3-Oxoacyl-CoA => (3S)-3-Hydroxyacyl-CoA. (3S)-3-Hydroxyacyl-CoA + NAD+ <=> 3-Oxoacyl-CoA + NADH + H+ (R01778, EC 1.1.1.211, 1.1.1.35). Catalysed by 3-hydroxyacyl-CoA dehydrogenase: HADH; enoyl-CoA hydratase / long-chain 3-hydroxyacyl-CoA dehydrogenase: HADHA.
(3) (3S)-3-Hydroxyacyl-CoA => trans-2,3-Dehydroacyl-CoA. (3S)-3-Hydroxyacyl-CoA <=> trans-2,3-Dehydroacyl-CoA + H2O (R02685, EC 4.2.1.17). Catalysed by enoyl-CoA hydratase: ECHS1; enoyl-CoA hydratase / long-chain 3-hydroxyacyl-CoA dehydrogenase: HADHA.
(4) trans-2,3-Dehydroacyl-CoA => Acyl-CoA. Acyl-CoA + NADP+ <=> trans-2,3-Dehydroacyl-CoA + NADPH + H+ (R07162, EC 1.3.1.38). Catalysed by mitochondrial enoyl-[acyl-carrier protein] reductase / trans-2-enoyl-CoA reductase: MECR.
(5) From the substrate of step 1: Butanoyl-CoA + Acetyl-CoA <=> 3-Oxohexanoyl-CoA. Reaction R01177 (ACAT1, ACAT2, ACAA2, HADHB, ACAA1), as in step 24 of module M00087.
(6) 3-Oxohexanoyl-CoA <=> (S)-Hydroxyhexanoyl-CoA. Reaction R04748 (HADH, EHHADH, HADHA), as in step 23 of module M00087.
(7) (S)-Hydroxyhexanoyl-CoA <=> trans-Hex-2-enoyl-CoA. Reaction R04749 (ECHS1, EHHADH, HADHA), as in step 22 of module M00087.
(8) trans-Hex-2-enoyl-CoA => Hexanoyl-CoA. trans-Hex-2-enoyl-CoA + NADPH + H+ <=> Hexanoyl-CoA + NADP+ (R06985, EC 1.3.1.38). Catalysed by mitochondrial enoyl-[acyl-carrier protein] reductase / trans-2-enoyl-CoA reductase: MECR.
(9) Hexanoyl-CoA + Acetyl-CoA <=> 3-Oxooctanoyl-CoA. Reaction R04747 (ACAA2, HADHB, ACAA1), as in step 20 of module M00087.
(10) 3-Oxooctanoyl-CoA <=> (S)-3-Hydroxyoctanoyl-CoA. Reaction R04745 (HADH, EHHADH, HADHA), as in step 19 of module M00087.
(11) (S)-3-Hydroxyoctanoyl-CoA <=> trans-Oct-2-enoyl-CoA. Reaction R04746 (ECHS1, EHHADH, HADHA), as in step 18 of module M00087.
(12) trans-Oct-2-enoyl-CoA => Octanoyl-CoA. Octanoyl-CoA + NADP+ <=> trans-Oct-2-enoyl-CoA + NADPH + H+ (R03776, EC 1.3.1.38). Catalysed by mitochondrial enoyl-[acyl-carrier protein] reductase / trans-2-enoyl-CoA reductase: MECR.
(13) Octanoyl-CoA + Acetyl-CoA <=> 3-Oxodecanoyl-CoA. Reaction R03778 (ACAA2, HADHB, ACAA1), as in step 16 of module M00087.
(14) 3-Oxodecanoyl-CoA <=> (S)-Hydroxydecanoyl-CoA. Reaction R04743 (HADH, EHHADH, HADHA), as in step 15 of module M00087.
(15) (S)-Hydroxydecanoyl-CoA <=> trans-Dec-2-enoyl-CoA. Reaction R04744 (ECHS1, EHHADH, HADHA), as in step 14 of module M00087.
(16) trans-Dec-2-enoyl-CoA => Decanoyl-CoA. Decanoyl-CoA + NADP+ <=> trans-Dec-2-enoyl-CoA + NADPH + H+ (R04753, EC 1.3.1.38). Catalysed by mitochondrial enoyl-[acyl-carrier protein] reductase / trans-2-enoyl-CoA reductase: MECR.
(17) Decanoyl-CoA + Acetyl-CoA <=> 3-Oxododecanoyl-CoA. Reaction R04742 (ACAA2, HADHB, ACAA1), as in step 12 of module M00087.
(18) 3-Oxododecanoyl-CoA <=> (S)-3-Hydroxydodecanoyl-CoA. Reaction R04741 (HADH, EHHADH, HADHA), as in step 11 of module M00087.
(19) (S)-3-Hydroxydodecanoyl-CoA <=> 2-trans-Dodecenoyl-CoA. Reaction R04170 (ECHS1, EHHADH, HADHA), as in step 10 of module M00087.
(20) 2-trans-Dodecenoyl-CoA => Lauroyl-CoA. Lauroyl-CoA + NADP+ <=> 2-trans-Dodecenoyl-CoA + NADPH + H+ (R03856, EC 1.3.1.38). Catalysed by mitochondrial enoyl-[acyl-carrier protein] reductase / trans-2-enoyl-CoA reductase: MECR.
(21) Lauroyl-CoA + Acetyl-CoA <=> 3-Oxotetradecanoyl-CoA. Reaction R03858 (ACAA2, HADHB, ACAA1), as in step 8 of module M00087.
(22) 3-Oxotetradecanoyl-CoA <=> (S)-3-Hydroxytetradecanoyl-CoA. Reaction R04739 (HADH, EHHADH, HADHA), as in step 7 of module M00087.
(23) (S)-3-Hydroxytetradecanoyl-CoA <=> trans-Tetradec-2-enoyl-CoA. Reaction R04740 (ECHS1, EHHADH, HADHA), as in step 6 of module M00087.
(24) trans-Tetradec-2-enoyl-CoA => Tetradecanoyl-CoA. Tetradecanoyl-CoA + NADP+ <=> trans-Tetradec-2-enoyl-CoA + NADPH + H+ (R03989, EC 1.3.1.38). Catalysed by mitochondrial enoyl-[acyl-carrier protein] reductase / trans-2-enoyl-CoA reductase: MECR.
(25) Tetradecanoyl-CoA + Acetyl-CoA <=> 3-Oxopalmitoyl-CoA. Reaction R03991 (ACAA2, HADHB, ACAA1), as in step 4 of module M00087.
(26) 3-Oxopalmitoyl-CoA <=> (S)-3-Hydroxyhexadecanoyl-CoA. Reaction R04737 (HADH, EHHADH, HADHA), as in step 3 of module M00087.
(27) (S)-3-Hydroxyhexadecanoyl-CoA <=> trans-Hexadec-2-enoyl-CoA. Reaction R04738 (ECHS1, EHHADH, HADHA), as in step 2 of module M00087.
(28) trans-Hexadec-2-enoyl-CoA => Palmitoyl-CoA. Palmitoyl-CoA + NADP+ <=> trans-Hexadec-2-enoyl-CoA + NADPH + H+ (R01278, EC 1.3.1.38). Catalysed by mitochondrial enoyl-[acyl-carrier protein] reductase / trans-2-enoyl-CoA reductase: MECR.

beta-Oxidation, peroxisome, VLCFA (module M00861, complete in this genome)
(1) (6Z,9Z,12Z,15Z,18Z,21Z)-Tetracosahexaenoyl-CoA => (2E,6Z,9Z,12Z,15Z,18Z,21Z)-Tetracosaheptaenoyl-CoA. (6Z,9Z,12Z,15Z,18Z,21Z)-Tetracosahexaenoyl-CoA + Oxygen <=> (2E,6Z,9Z,12Z,15Z,18Z,21Z)-Tetracosaheptaenoyl-CoA + Hydrogen peroxide (R07934, EC 1.3.3.6). Catalysed by acyl-CoA oxidase: ACOX3, ACOX1.
(2) (2E,6Z,9Z,12Z,15Z,18Z,21Z)-Tetracosaheptaenoyl-CoA => (3R,6Z,9Z,12Z,15Z,18Z,21Z)-3-Hydroxytetracosahexaenoyl-CoA. (3R,6Z,9Z,12Z,15Z,18Z,21Z)-3-Hydroxytetracosahexaenoyl-CoA <=> (2E,6Z,9Z,12Z,15Z,18Z,21Z)-Tetracosaheptaenoyl-CoA + H2O (R07935, EC 4.2.1.119). Catalysed by (3R)-3-hydroxyacyl-CoA dehydrogenase / 3a,7a,12a-trihydroxy-5b-cholest-24-enoyl-CoA hydratase / enoyl-CoA hydratase 2: HSD17B4 (123790430).
(3) (3R,6Z,9Z,12Z,15Z,18Z,21Z)-3-Hydroxytetracosahexaenoyl-CoA => (6Z,9Z,12Z,15Z,18Z,21Z)-3-Oxotetracosahexaenoyl-CoA. (3R,6Z,9Z,12Z,15Z,18Z,21Z)-3-Hydroxytetracosahexaenoyl-CoA + NAD+ <=> (6Z,9Z,12Z,15Z,18Z,21Z)-3-Oxotetracosahexaenoyl-CoA + NADH + H+ (R07936, EC 1.1.1.-). Catalysed by (3R)-3-hydroxyacyl-CoA dehydrogenase / 3a,7a,12a-trihydroxy-5b-cholest-24-enoyl-CoA hydratase / enoyl-CoA hydratase 2: HSD17B4.
(4) (6Z,9Z,12Z,15Z,18Z,21Z)-3-Oxotetracosahexaenoyl-CoA => (4Z,7Z,10Z,13Z,16Z,19Z)-Docosahexaenoyl-CoA. (4Z,7Z,10Z,13Z,16Z,19Z)-Docosahexaenoyl-CoA + Acetyl-CoA <=> CoA + (6Z,9Z,12Z,15Z,18Z,21Z)-3-Oxotetracosahexaenoyl-CoA (R07937, EC 2.3.1.16, 2.3.1.176). Catalysed by acetyl-CoA acyltransferase 1: ACAA1; sterol carrier protein 2: SCP2 (123793683).
(5) New starting compound: (6Z,9Z,12Z,15Z,18Z)-Tetracosapentaenoyl-CoA => (2E,6Z,9Z,12Z,15Z,18Z)-Tetracosahexaenoyl-CoA. (6Z,9Z,12Z,15Z,18Z)-Tetracosapentaenoyl-CoA + Oxygen <=> (2E,6Z,9Z,12Z,15Z,18Z)-Tetracosahexaenoyl-CoA + Hydrogen peroxide (R07950, EC 1.3.3.6). Catalysed by acyl-CoA oxidase: ACOX3, ACOX1.
(6) (2E,6Z,9Z,12Z,15Z,18Z)-Tetracosahexaenoyl-CoA => (3R,6Z,9Z,12Z,15Z,18Z)-3-Hydroxytetracosapentaenoyl-CoA. (3R,6Z,9Z,12Z,15Z,18Z)-3-Hydroxytetracosapentaenoyl-CoA <=> (2E,6Z,9Z,12Z,15Z,18Z)-Tetracosahexaenoyl-CoA + H2O (R07951, EC 4.2.1.119). Catalysed by (3R)-3-hydroxyacyl-CoA dehydrogenase / 3a,7a,12a-trihydroxy-5b-cholest-24-enoyl-CoA hydratase / enoyl-CoA hydratase 2: HSD17B4.
(7) (3R,6Z,9Z,12Z,15Z,18Z)-3-Hydroxytetracosapentaenoyl-CoA => (6Z,9Z,12Z,15Z,18Z)-3-Oxotetracosapentaenoyl-CoA. (3R,6Z,9Z,12Z,15Z,18Z)-3-Hydroxytetracosapentaenoyl-CoA + NAD+ <=> (6Z,9Z,12Z,15Z,18Z)-3-Oxotetracosapentaenoyl-CoA + NADH + H+ (R07952, EC 1.1.1.-). Catalysed by (3R)-3-hydroxyacyl-CoA dehydrogenase / 3a,7a,12a-trihydroxy-5b-cholest-24-enoyl-CoA hydratase / enoyl-CoA hydratase 2: HSD17B4.
(8) (6Z,9Z,12Z,15Z,18Z)-3-Oxotetracosapentaenoyl-CoA => (4Z,7Z,10Z,13Z,16Z)-Docosapentaenoyl-CoA. (4Z,7Z,10Z,13Z,16Z)-Docosapentaenoyl-CoA + Acetyl-CoA <=> CoA + (6Z,9Z,12Z,15Z,18Z)-3-Oxotetracosapentaenoyl-CoA (R07953, EC 2.3.1.16, 2.3.1.176). Catalysed by acetyl-CoA acyltransferase 1: ACAA1; sterol carrier protein 2: SCP2.

Fatty acid biosynthesis, initiation (module M00082, complete in this genome)
(1) Acetyl-CoA => Malonyl-CoA. ATP + Acetyl-CoA + HCO3- <=> ADP + Orthophosphate + Malonyl-CoA (R00742, EC 6.4.1.2). Catalysed by acetyl-CoA carboxylase / biotin carboxylase 1: ACACA (123776869).
(2) Malonyl-CoA => Malonyl-[acyl-carrier protein]. Malonyl-CoA + Acyl-carrier protein <=> CoA + Malonyl-[acyl-carrier protein] (R01626, EC 2.3.1.39, 2.3.1.85). Catalysed by [acyl-carrier-protein] S-malonyltransferase: MCAT (123780769); fatty acid synthase, animal type: FASN.
(3) From the substrate of step 1: Acetyl-CoA => Acetyl-[acyl-carrier protein]. Acetyl-CoA + Acyl-carrier protein <=> CoA + Acetyl-[acyl-carrier protein] (R01624, EC 2.3.1.85). Catalysed by fatty acid synthase, animal type: FASN.
(4) Acetyl-[acyl-carrier protein] + Malonyl-[acyl-carrier protein] => Acetoacetyl-[acp]. Reaction R04355 (FASN, OXSM), as in step 1 of module M00083.

Further reactions
  Hexadecanoic acid => Palmitoyl-CoA. ATP + Hexadecanoic acid + CoA <=> AMP + Palmitoyl-CoA + Diphosphate (R01280, EC 6.2.1.3). Catalysed by long-chain-fatty-acid---CoA ligase: ACSL3 (123778088), ACSL1 (123784509), ACSL4 (123786628), ACSL6 (123790376), ACSL5 (123795963); long-chain-fatty-acid---CoA ligase: ACSBG2 (123779028), ACSBG1 (123796874).
  Hexadecanoyl-[acp] => Hexadecanoic acid. Hexadecanoyl-[acp] + H2O <=> Acyl-carrier protein + Hexadecanoic acid (R01706, EC 2.3.1.85). Catalysed by fatty acid synthase, animal type: FASN.
  Hexadecanoyl-[acp] => 3-Oxostearoyl-[acp]. Hexadecanoyl-[acp] + Malonyl-[acyl-carrier protein] <=> 3-Oxostearoyl-[acp] + Acyl-carrier protein + CO2 (R07762, EC 2.3.1.179, 2.3.1.199). Catalysed by 3-oxoacyl-[acyl-carrier-protein] synthase II: OXSM; elongation of very long chain fatty acids protein 6: ELOVL6 (123793356).
  Palmitoyl-CoA => Hexadecanoic acid. Palmitoyl-CoA + H2O <=> CoA + Hexadecanoic acid (R01274, EC 3.1.2.22). Catalysed by palmitoyl-protein thioesterase: PPT1 (123776103), PPT2 (123790965).
  Palmitoyl-CoA => 3-Oxostearoyl-CoA. Malonyl-CoA + Palmitoyl-CoA <=> 3-Oxostearoyl-CoA + CoA + CO2 (R07758, EC 2.3.1.199). Catalysed by elongation of very long chain fatty acids protein 6: ELOVL6.
  3-Oxostearoyl-CoA => 3-Hydroxyoctadecanoyl-CoA. 3-Oxostearoyl-CoA + NADPH + H+ <=> 3-Hydroxyoctadecanoyl-CoA + NADP+ (R07759, EC 1.1.1.330). Catalysed by 17beta-estradiol 17-dehydrogenase / very-long-chain 3-oxoacyl-CoA reductase: HSD17B12 (123799601).
  3-Hydroxyoctadecanoyl-CoA => (2E)-Octadecenoyl-CoA. 3-Hydroxyoctadecanoyl-CoA <=> (2E)-Octadecenoyl-CoA + H2O (R07760, EC 4.2.1.134). Catalysed by very-long-chain (3R)-3-hydroxyacyl-CoA dehydratase: HACD4 (123781087), HACD1 (123785709), HACD3 (123800777), HACD2 (123802200).
  (2E)-Octadecenoyl-CoA => Stearoyl-CoA. (2E)-Octadecenoyl-CoA + NADPH + H+ <=> Stearoyl-CoA + NADP+ (R07761, EC 1.3.1.93). Catalysed by very-long-chain enoyl-CoA reductase: TECR (123801754).
  Links Stearoyl-CoA and Oleoyl-CoA. Stearoyl-CoA + 2 Ferrocytochrome b5 + Oxygen + 2 H+ <=> Oleoyl-CoA + 2 Ferricytochrome b5 + 2 H2O (R02222, EC 1.14.19.1). Catalysed by stearoyl-CoA desaturase (Delta-9 desaturase): SCD5 (123787642), SCD (123795866).
  Linoleoyl-CoA => gamma-Linolenoyl-CoA. Linoleoyl-CoA + 2 Ferrocytochrome b5 + Oxygen + 2 H+ <=> gamma-Linolenoyl-CoA + 2 Ferricytochrome b5 + 2 H2O (R03814, EC 1.14.19.3). Catalysed by acyl-CoA 6-desaturase (Delta-6 desaturase): FADS2 (123785126).
  (9Z,12Z,15Z)-Octadecatrienoyl-CoA => (6Z,9Z,12Z,15Z)-Octadecatetraenoyl-CoA. (9Z,12Z,15Z)-Octadecatrienoyl-CoA + 2 Ferrocytochrome b5 + Oxygen + 2 H+ <=> (6Z,9Z,12Z,15Z)-Octadecatetraenoyl-CoA + 2 Ferricytochrome b5 + 2 H2O (R07933, EC 1.14.19.3). Catalysed by acyl-CoA 6-desaturase (Delta-6 desaturase): FADS2.
  Oleoyl-CoA => (6Z,9Z)-Octadecadienoyl-CoA. Oleoyl-CoA + 2 Ferrocytochrome b5 + Oxygen + 2 H+ <=> (6Z,9Z)-Octadecadienoyl-CoA + 2 Ferricytochrome b5 + 2 H2O (R12167, EC 1.14.19.3). Catalysed by acyl-CoA 6-desaturase (Delta-6 desaturase): FADS2.
  L-Palmitoylcarnitine => Palmitoyl-CoA. Palmitoyl-CoA + L-Carnitine <=> CoA + L-Palmitoylcarnitine (R01923, EC 2.3.1.21). Catalysed by carnitine O-palmitoyltransferase 1, liver isoform: CPT1A (123778360); carnitine O-palmitoyltransferase 2: CPT2 (123793680); carnitine O-palmitoyltransferase 1, muscle isoform: CPT1B (123803781); carnitine O-palmitoyltransferase 1, brain isoform: CPT1C (123776346).
  (9Z,12Z,15Z,18Z,21Z)-Tetracosapentaenoyl-CoA => (6Z,9Z,12Z,15Z,18Z,21Z)-Tetracosahexaenoyl-CoA. (9Z,12Z,15Z,18Z,21Z)-Tetracosapentaenoyl-CoA + 2 Ferrocytochrome b5 + Oxygen + 2 H+ <=> (6Z,9Z,12Z,15Z,18Z,21Z)-Tetracosahexaenoyl-CoA + 2 Ferricytochrome b5 + 2 H2O (R11110, EC 1.14.19.3). Catalysed by acyl-CoA 6-desaturase (Delta-6 desaturase): FADS2.
  (9Z,12Z,15Z,18Z)-Tetracosatetraenoyl-CoA => (6Z,9Z,12Z,15Z,18Z)-Tetracosapentaenoyl-CoA. (9Z,12Z,15Z,18Z)-Tetracosatetraenoyl-CoA + 2 Ferrocytochrome b5 + Oxygen + 2 H+ <=> (6Z,9Z,12Z,15Z,18Z)-Tetracosapentaenoyl-CoA + 2 Ferricytochrome b5 + 2 H2O (R11111, EC 1.14.19.3). Catalysed by acyl-CoA 6-desaturase (Delta-6 desaturase): FADS2.
  Icosenoyl-CoA => (8Z,11Z)-Icosadienoyl-CoA. Icosenoyl-CoA + 2 Ferrocytochrome b5 + Oxygen + 2 H+ <=> (8Z,11Z)-Icosadienoyl-CoA + 2 Ferricytochrome b5 + 2 H2O (R12168, EC 1.14.19.3). Catalysed by acyl-CoA 6-desaturase (Delta-6 desaturase): FADS2.
  (8Z,11Z)-Icosadienoyl-CoA => (5Z,8Z,11Z)-Icosatrienoyl-CoA. (8Z,11Z)-Icosadienoyl-CoA + 2 Ferrocytochrome b5 + Oxygen + 2 H+ <=> (5Z,8Z,11Z)-Icosatrienoyl-CoA + 2 Ferricytochrome b5 + 2 H2O (R12169, EC 1.14.19.44). Catalysed by acyl-CoA (8-3)-desaturase (Delta-5 desaturase): FADS1 (123785000).
  (11Z,14Z,17Z)-Icosatrienoyl-CoA => (8Z,11Z,14Z,17Z)-Icosatetraenoyl-CoA. (11Z,14Z,17Z)-Icosatrienoyl-CoA + 2 Ferrocytochrome b5 + Oxygen + 2 H+ <=> (8Z,11Z,14Z,17Z)-Icosatetraenoyl-CoA + 2 Ferricytochrome b5 + 2 H2O (R12170, EC 1.14.19.3). Catalysed by acyl-CoA 6-desaturase (Delta-6 desaturase): FADS2.
  (8Z,11Z,14Z,17Z)-Icosatetraenoyl-CoA => (5Z,8Z,11Z,14Z,17Z)-Icosapentaenoyl-CoA. (8Z,11Z,14Z,17Z)-Icosatetraenoyl-CoA + 2 Ferrocytochrome b5 + Oxygen + 2 H+ <=> (5Z,8Z,11Z,14Z,17Z)-Icosapentaenoyl-CoA + 2 Ferricytochrome b5 + 2 H2O (R11060, EC 1.14.19.44). Catalysed by acyl-CoA (8-3)-desaturase (Delta-5 desaturase): FADS1.
  (11Z,14Z)-Icosadienoyl-CoA => 8,11,14-Eicosatrienoyl-CoA. (11Z,14Z)-Icosadienoyl-CoA + 2 Ferrocytochrome b5 + Oxygen + 2 H+ <=> 8,11,14-Eicosatrienoyl-CoA + 2 Ferricytochrome b5 + 2 H2O (R12171, EC 1.14.19.3). Catalysed by acyl-CoA 6-desaturase (Delta-6 desaturase): FADS2.
  8,11,14-Eicosatrienoyl-CoA => Arachidonyl-CoA. 8,11,14-Eicosatrienoyl-CoA + 2 Ferrocytochrome b5 + Oxygen + 2 H+ <=> Arachidonyl-CoA + 2 Ferricytochrome b5 + 2 H2O (R11059, EC 1.14.19.44). Catalysed by acyl-CoA (8-3)-desaturase (Delta-5 desaturase): FADS1.
  Malonate => Malonyl-CoA. ATP + Malonate + CoA <=> AMP + Diphosphate + Malonyl-CoA (R12300, EC 6.2.1.76, 6.2.1.-). Catalysed by malonyl-CoA/methylmalonyl-CoA synthetase: ACSF3 (123776597).

Other genes on the map
  ELOVL2 (123801592): elongation of very long chain fatty acids protein 2 [K10205; EC 2.3.1.199]
  ELOVL5 (123795635): elongation of very long chain fatty acids protein 5 [K10244; EC 2.3.1.199]
  ELOVL1 (123793803): elongation of very long chain fatty acids protein 1 isoform X1 [K10247; EC 2.3.1.199]
  ELOVL3 (123795837): elongation of very long chain fatty acids protein 3 [K10248; EC 2.3.1.199]
  ELOVL4 (123797477): elongation of very long chain fatty acids protein 4 [K10249; EC 2.3.1.199]
  ELOVL7 (123790170): elongation of very long chain fatty acids protein 7 [K10250; EC 2.3.1.199]
  HSD17B8 (123790935): (3R)-3-hydroxyacyl-CoA dehydrogenase isoform X1 [K13370; EC 1.1.1.62, 1.1.1.239]

Modules complete in this genome
  beta-Oxidation, acyl-CoA synthesis (M00086)
  Fatty acid elongation in endoplasmic reticulum (M00415)
  Fatty acid biosynthesis, initiation (M00082)
  Fatty acid biosynthesis, elongation (M00083)
  Fatty acid elongation in mitochondria (M00085)
  beta-Oxidation (M00087)
  beta-Oxidation, peroxisome, VLCFA (M00861)
  Fatty acid biosynthesis in mitochondria, animals (M00873)
